Path2Models BMID000000140471: Dioxin degradation
Organism: Cyanothece sp. (strain PCC 7822)
3 reactions and 6 genes.
The model assigns no subsystems; reactions are grouped by the KEGG pathway of their KEGG reaction, so a group may be only a fragment of its pathway. Arrows are two-way because the pipeline did not curate directions.

1. acetaldehyde:NAD+ oxidoreductase (CoA-acetylating), EC 1.2.1.10
   H(+) + NADH(2-) + acetyl-CoA(4-) <=> CoA + acetaldehyde + NAD(+)  (intracellular)
   Genes: Cyan7822_1604 or MetaCyc_GJAC_1804_MONOMER or MetaCyc_GJAC_4365_MONOMER or MetaCyc_GJAC_4580_MONOMER or MetaCyc_GJAC_5057_MONOMER

2. 4-hydroxy-2-oxopentanoate pyruvate-lyase (acetaldehyde-forming), EC 4.1.3.39
   pyruvate + acetaldehyde <=> 4-hydroxy-2-oxopentanoate  (intracellular)
   Genes: MetaCyc_GJAC_4368_MONOMER

3. 4-Oxalocrotonate carboxy-lyase, EC 4.1.1.77
   H(+) + (3E)-2-oxohex-3-enedioate <=> CO(2) + 2-Hydroxy-2,4-pentadienoate  (intracellular)

Genes: Cyan7822_1604, MetaCyc_GJAC_1804_MONOMER, MetaCyc_GJAC_4365_MONOMER, MetaCyc_GJAC_4580_MONOMER, MetaCyc_GJAC_5057_MONOMER, MetaCyc_GJAC_4368_MONOMER